One subsystem of AGORA 1.03 Cellulosilyticum lentocellum DSM 5427, a genome-scale metabolic model of Cellulosilyticum lentocellum DSM 5427: 7 reactions and 15 genes.

1. galactose-6-phosphate isomerase
   6-Phospho-D-galactose ⇌ D-Tagatose 6-phosphate  (cytosol)
   Genes: g.2732.peg.2304

2. b-galactosidase, EC 3.2.1.108, 3.2.1.23
   Water + Lactose → D-Galactose + D-glucose  (cytosol)
   Genes: g.2732.peg.436 or (g.2732.peg.114 or g.2732.peg.2240 or g.2732.peg.2349 or g.2732.peg.1868) or g.2732.peg.297 or (g.2732.peg.114 or g.2732.peg.1868 or g.2732.peg.2240 or g.2732.peg.2349)

3. Galactokinase
   ATP + D-Galactose → ADP + (2R,3R,4S,5R,6R)-3,4,5-trihydroxy-6-(hydroxymethyl)oxan-2-yl phosphate + proton  (cytosol)
   Genes: g.2732.peg.2241

4. Galactose-1-Phosphate Uridylyltransferase, EC 2.7.7.10, 2.7.7.64
   (2R,3R,4S,5R,6R)-3,4,5-trihydroxy-6-(hydroxymethyl)oxan-2-yl phosphate + proton + UTP ⇌ Diphosphate + UDP-D-galactose(2-)  (cytosol)
   Genes: g.2732.peg.689 or g.2732.peg.2460

5. UDPglucose 4-Epimerase, EC 5.1.3.2
   UDPglucose ⇌ UDP-D-galactose(2-)  (cytosol)
   Genes: g.2732.peg.2378 or g.2732.peg.3737 or g.2732.peg.3476 or g.2732.peg.806

6. UDPglucose-Hexose-1-Phosphate Uridylyltransferase, EC 2.7.7.12
   (2R,3R,4S,5R,6R)-3,4,5-trihydroxy-6-(hydroxymethyl)oxan-2-yl phosphate + UDPglucose ⇌ D-Glucose 1-phosphate + UDP-D-galactose(2-)  (cytosol)

7. UTP-Glucose-1-Phosphate Uridylyltransferase
   D-Glucose 1-phosphate + proton + UTP ⇌ Diphosphate + UDPglucose  (cytosol)
   Genes: g.2732.peg.3827

Subsystem: Galactose metabolism